B_producta (DriesClose/Validation-PaRMMoSaHN): glutaryl-CoA degradation
Organism: an organism or community that the file does not name
25 reactions and 6 genes.

- 2 Acetyl-CoA <=> CoA + Acetoacetyl-CoA in the cytosol. Acetyl-CoA:acetyl-CoA C-acetyltransferase (EC 2.3.1.16, 2.3.1.9), encoded by OCPOBL_18985. KEGG R00238; MetaNetX MNXR95194.
- NAD + (S)-3-Hydroxybutyryl-CoA <=> H+ + NADH + Acetoacetyl-CoA in the cytosol. (S)-3-Hydroxybutanoyl-CoA:NAD+ oxidoreductase (EC 1.1.1.35), encoded by OCPOBL_18975. KEGG R01975; MetaNetX MNXR100541.
- Acetyl-CoA + Butyryl-CoA <=> CoA + 3-Oxohexanoyl-CoA in the cytosol. butanoyl-CoA:acetyl-CoA C-butanoyltransferase (EC 2.3.1.9, 2.3.1.16), encoded by OCPOBL_18985. KEGG R01177; MetaNetX MNXR95196.
- NAD + (S)-Hydroxyhexanoyl-CoA <=> H+ + NADH + 3-Oxohexanoyl-CoA in the cytosol. (S)-Hydroxyhexanoyl-CoA:NAD+ oxidoreductase (EC 1.1.1.35), encoded by OCPOBL_18975. KEGG R04748; MetaNetX MNXR100543.
- H+ + FAD + Glutaryl-CoA => CO2 + Crotonyl-CoA + FADH2 in the cytosol. Glutaryl-CoA:(acceptor) 2,3-oxidoreductase (decarboxylating) (EC 1.3.8.6), encoded by OCPOBL_18970. KEGG R02487; MetaNetX MNXR100293.
- (S)-3-Hydroxybutyryl-CoA <=> H2O + Crotonyl-CoA in the cytosol. (S)-3-Hydroxybutanoyl-CoA hydro-lyase (EC 4.2.1.55), encoded by OCPOBL_18980. KEGG R03026; MetaNetX MNXR97883.
- (R)-3-Hydroxybutanoyl-CoA <=> H2O + Crotonyl-CoA in the cytosol. (3R)-3-Hydroxybutanoyl-CoA hydro-lyase (EC 4.2.1.55), encoded by OCPOBL_18980. KEGG R03027; MetaNetX MNXR107898.
- H2O + H+ + Crotonyl-CoA <=> 3-Hydroxybutanoyl-CoA in the cytosol. rxn03874 (EC 4.2.1.55), encoded by OCPOBL_18980. KEGG R05595; MetaNetX MNXR109706.
- NAD + (S)-3-Hydroxyhexadecanoyl-CoA <=> H+ + NADH + 3-Oxopalmitoyl-CoA in the cytosol. (S)-3-Hydroxyhexadecanoyl-CoA:NAD+ oxidoreductase (EC 1.1.1.35), encoded by OCPOBL_18975. KEGG R04737; MetaNetX MNXR100548.
- NAD + (S)-3-Hydroxydodecanoyl-CoA <=> H+ + NADH + 3-Oxododecanoyl-CoA in the cytosol. (S)-3-Hydroxydodecanoyl-CoA:NAD+ oxidoreductase (EC 1.1.1.35), encoded by OCPOBL_18975. KEGG R04741; MetaNetX MNXR100546.
- NAD + (S)-Hydroxydecanoyl-CoA <=> H+ + NADH + 3-Oxodecanoyl-CoA in the cytosol. (S)-Hydroxydecanoyl-CoA:NAD+ oxidoreductase (EC 1.1.1.35), encoded by OCPOBL_18975. KEGG R04743; MetaNetX MNXR100545.
- NAD + (S)-Hydroxyoctanoyl-CoA <=> H+ + NADH + 3-Oxooctanoyl-CoA in the cytosol. (S)-Hydroxyoctanoyl-CoA:NAD+ oxidoreductase (EC 1.1.1.35), encoded by OCPOBL_18975. KEGG R04745; MetaNetX MNXR100544.
- NAD + 3alpha,7alpha,24-Trihydroxy-5beta-cholestanoyl-CoA <=> H+ + NADH + 3alpha,7alpha-Dihydroxy-5beta-24-oxocholestanoyl-CoA in the cytosol. 3alpha,7alpha,24-trihydroxy-5beta-cholestanoyl-CoA:NAD+ oxidoreductase (EC 1.1.1.35), encoded by OCPOBL_18975. KEGG R04810; MetaNetX MNXR109134.
- NAD + 3alpha,7alpha,12alpha,24-Tetrahydroxy-5beta-cholestanoyl-CoA <=> H+ + NADH + 3alpha,7alpha,12alpha-Trihydroxy-5beta-24-oxocholestanoyl-CoA in the cytosol. 3alpha,7alpha,12alpha,24-tetrahydroxy-5beta-cholestanoyl-CoA:NAD+ oxidoreductase (EC 1.1.1.35), encoded by OCPOBL_18975. KEGG R04812; MetaNetX MNXR109136.
- NAD + (24R,25R)-3alpha,7alpha,12alpha,24-Tetrahydroxy-5beta-cholestan-26- oyl-CoA <=> H+ + NADH + 3alpha,7alpha,12alpha-Trihydroxy-5beta-24-oxocholestanoyl-CoA in the cytosol. 3alpha,7alpha,12alpha,24-tetrahydroxy-5beta-cholestanoyl-CoA:NAD+ oxidoreductase (EC 1.1.1.35), encoded by OCPOBL_18975.
- NAD + (Hydroxymethylphenyl)succinyl-CoA <=> H+ + NADH + Benzoylsuccinyl-CoA in the cytosol. (3S)-3-Hydroxyacyl-CoA:NAD+ oxidoreductase (EC 1.1.1.35), encoded by OCPOBL_18975. KEGG R05575; MetaNetX MNXR109693.
- H+ + NADH + 3-Oxoadipyl-CoA => NAD + (3S)-3-Hydroxyadipyl-CoA in the cytosol. (S)-3-hydroxyacyl-CoA:NAD+ oxidoreductase (EC 1.1.1.35), encoded by OCPOBL_18975. KEGG R06941; MetaNetX MNXR100555.
- NAD + (S)-3-Hydroxyacyl-CoA <=> H+ + NADH + 3-Oxoacyl-CoA in the cytosol. (3S)-3-Hydroxyacyl-CoA:NAD+ oxidoreductase (EC 1.1.1.35), encoded by OCPOBL_18975. KEGG R01778; MetaNetX MNXR100551.
- H+ + NADH + 3-Oxotetradecanoyl-CoA => NAD + (S)-3-Hydroxytetradecanoyl-CoA in the cytosol. (S)-3-Hydroxytetradecanoyl-CoA:NAD+ oxidoreductase (EC 1.1.1.35), encoded by OCPOBL_18975. KEGG R04739; MetaNetX MNXR100547.
- NAD + 3-Hydroxy-OPC8-CoA <=> H+ + NADH + 3-Oxo-OPC8-CoA in the cytosol. rxn07680 (EC 1.1.1.35), encoded by OCPOBL_18975. KEGG R07890; MetaNetX MNXR111473.
- NAD + 3-Hydroxy-OPC6-CoA <=> H+ + NADH + 3-Oxo-OPC6-CoA in the cytosol. rxn07684 (EC 1.1.1.35), encoded by OCPOBL_18975. KEGG R07894; MetaNetX MNXR111477.
- NAD + 3-Hydroxy-OPC4-CoA <=> H+ + NADH + 3-Oxo-OPC4-CoA in the cytosol. rxn07688 (EC 1.1.1.35), encoded by OCPOBL_18975. KEGG R07898; MetaNetX MNXR111481.
- NAD + 3-Hydroxy-5-methylhex-4-enoyl-CoA <=> H+ + NADH + 5-Methyl-3-oxo-4-hexenoyl-CoA in the cytosol. 3-hydroxy-5-methylhex-4-enoyl-CoA:NAD+ oxidoreductase (EC 1.1.1.35), encoded by OCPOBL_18975. KEGG R08094; MetaNetX MNXR111673.
- NAD + (S)-3-Hydroxyoctadecanoyl-CoA => H+ + NADH + 3-Oxostearoyl-CoA in the cytosol. 3-hydroxyacyl-CoA dehydrogenase (3-oxooctadecanoyl-CoA) (EC 1.1.1.35), encoded by OCPOBL_18975.
- NAD + (2R)-3-hydroxy-2-methylpropanoate <=> H+ + NADH + (2S)-2-methyl-3-oxopropanoate in the cytosol. 3-Hydroxy-2-methylpropanoate:NAD+ oxidoreductase (EC 1.1.1.35), encoded by OCPOBL_06065 or OCPOBL_13295 or OCPOBL_18975.

Genes: OCPOBL_18985, OCPOBL_18975, OCPOBL_18970, OCPOBL_18980, OCPOBL_06065, OCPOBL_13295